D-Glutamine and D-glutamate metabolism in Bifidobacterium breve (metagenomic species pangenome msp_0627)
Subsystem of Gut microbiome atlas model msp_0627, a genome-scale metabolic model of Bifidobacterium breve (metagenomic species pangenome msp_0627). It holds 3 reactions.
The model file names no subsystems; reactions are grouped by the subsystem or pathway that their identifiers have in BiGG, VMH, KEGG or MetaCyc, so a group may be only a fragment of its pathway.

reaction | equation | compartment | EC | gene rule | PMID
L-Glutamate racemase | L-Glutamate <=> D-Glutamate | cytosol | 5.1.1.3 | - | -
UDP-N-acetylmuramoyl-L-alanine:D-glutamate ligase(ADP-forming) | ATP + D-Glutamate + UDP-N-acetylmuramoyl-L-alanine => ADP + Phosphate + H+ + UDP-N-acetylmuramoyl-L-alanyl-D-glutamate | cytosol | 6.3.2.9 | - | -
UDP-N-acetylmuramate:L-alanine ligase (ADP-forming) | ATP + L-Alanine + UDP-MurNAc => ADP + Phosphate + H+ + UDP-N-acetylmuramoyl-L-alanine | cytosol | 6.3.2.8 | - | -